2020964.0 (lanl/friendlyNets): Reactions with no subsystem (part 2 of 2)
Organism: Bifidobacterium margollesii
193 reactions and 168 genes.

88. Maltodextrin glucosidase (maltotetraose)
   H2O + Maltotetraose <=> D-Glucose + Amylotriose  (cytosol)
   Genes: WP_101618335.1

89. D-glucose aldose-ketose-isomerase, EC 5.3.1.5
   D-Glucose <=> D-Fructose  (cytosol)
   Genes: WP_101617455.1

90. ATP:D-fructose 6-phosphotransferase, EC 2.7.1.1, 2.7.1.4
   D-Fructose + ATP => ADP + H+ + D-fructose-6-phosphate  (cytosol)
   Genes: WP_101615366.1

91. D-mannose-6-phosphate aldose-ketose-isomerase, EC 5.3.1.8
   D-mannose-6-phosphate <=> D-fructose-6-phosphate  (cytosol)
   Genes: WP_101617071.1

92. D-glucose-6-phosphate aldose-ketose-isomerase, EC 5.3.1.9
   D-glucose-6-phosphate <=> D-fructose-6-phosphate  (cytosol)
   Genes: WP_101615704.1

93. Maltodextrin glucosidase (maltoheptaose)
   Maltoheptaose + H2O <=> D-Glucose + Maltohexaose  (cytosol)
   Genes: WP_101618335.1

94. Amylomaltase (maltohexaose), EC 2.4.1.25
   Maltose + Maltohexaose <=> D-Glucose + Maltoheptaose  (cytosol)
   Genes: WP_101615137.1

95. Maltodextrin phosphorylase (maltohexaose)
   Phosphate + Maltohexaose <=> Glucose-1-phosphate + Maltopentaose  (cytosol)
   Genes: WP_101616292.1

96. Maltodextrin phosphorylase (maltopentaose)
   Maltopentaose + Phosphate <=> Glucose-1-phosphate + Maltotetraose  (cytosol)
   Genes: WP_101616292.1

97. 1,4-alpha-glucan-branching enzyme
   Glycogen + Phosphate <=> glycogen(n-1) + Glucose-1-phosphate  (cytosol)
   Genes: WP_101616292.1

98. Methyltransferase, EC 2.1.1.-
   S-Adenosyl-L-methionine + Tetrahydropteroyltri-L-glutamate => S-Adenosyl-homocysteine + 5-Methyltetrahydropteroyltri-L-glutamate + H+  (cytosol)
   Genes: WP_101616526.1

99. S-adenosyl-L-methionine:(E)-prop-1-ene-1,2,3-tricarboxylate 2'-O-methyltransferase, EC 2.1.1.144
   trans-Aconitate + S-Adenosyl-L-methionine <=> (E)-3-(Methoxycarbonyl)pent-2-enedioate + S-Adenosyl-homocysteine  (cytosol)
   Genes: WP_243390286.1

100. CDP-diacylglycerol synthetase (n-C14:1), EC 2.7.7.41
   1,2-ditetradec-7-enoyl-sn-glycerol 3-phosphate + CTP => CDP-1,2-ditetradec-7-enoylglycerol + PPi + H+  (cytosol)
   Genes: WP_101618295.1

101. dihydroorotic acid (menaquinone-8), EC 1.3.3.1
   S-Dihydroorotate + Menaquinone 8 => Orotate + Menaquinol 8  (cytosol)
   Genes: WP_101614780.1

102. NAD kinase (dTTP), EC 2.7.1.23
   TTP + NAD => dTDP + NADP + H+  (cytosol)
   Genes: WP_101615363.1

103. methionyl aminopeptidase
   gly-pro-L + H2O => Glycine + L-Proline  (cytosol)
   Genes: WP_101615120.1 or WP_101615878.1

104. FACOAL150(anteiso), EC 6.2.1.3
   fa4 + ATP + CoA => fa4coa + PPi + AMP  (cytosol)
   Genes: WP_101618301.1 or WP_243390340.1 or WP_101618306.1 or WP_101617158.1

105. isotetradecanoyl-phosphatidate cytidylyltransferase, EC 2.7.7.41
   1,2-diisotetradecanoyl-sn-glycerol 3-phosphate + CTP => CDP-1,2-diisotetradecanoylglycerol + PPi + H+  (cytosol)
   Genes: WP_101618295.1

106. lactate oxidation, EC 1.1.2.3
   L-Lactate + Ubiquinone-8 => Ubiquinol-8 + Pyruvate  (cytosol)
   Genes: WP_101615420.1

107. UTP:pyruvate 2-O-phosphotransferase, EC 2.7.1.40
   UTP + Pyruvate => UDP + Phosphoenolpyruvate + H+  (cytosol)
   Genes: WP_101616834.1

108. CTP:pyruvate 2-O-phosphotransferase, EC 2.7.1.40
   Pyruvate + CTP => Phosphoenolpyruvate + H+ + CDP  (cytosol)
   Genes: WP_101616834.1

109. 2-Acetolactate pyruvate-lyase (carboxylating), EC 2.2.1.6
   Pyruvate + 2-Hydroxyethyl-ThPP => TPP + ALCTT  (cytosol)

110. (S)-2-Aceto-2-hydroxybutanoate pyruvate-lyase (carboxylating), EC 2.2.1.6
   2-Oxobutyrate + 2-Hydroxyethyl-ThPP <=> TPP + 2-Aceto-2-hydroxybutanoate  (cytosol)
   Genes: WP_101615723.1 and WP_101615721.1

111. Undecaprenyl-diphospho-N-acetylmuramoyl-(N-acetylglucosamine)-, EC 6.3.1.2
   Undecaprenyl-diphospho-N-acetylmuramoyl-(N-acetylglucosamine)-L-alanyl-D-glutamyl-L-lysyl-D-alanyl-D-alanine + ATP + NH3 => Undecaprenyl-diphospho-N-acetylmuramoyl-(N-acetylglucosamine)-L-alanyl-D-glutaminyl-L-lysyl-D-alanyl-D-alanine + ADP + Phosphate + H+  (cytosol)
   Genes: WP_101615431.1 or WP_243390264.1

112. guanylate kinase (GMP:dATP)
   dATP + H+ + GMP <=> dADP + GDP  (cytosol)
   Genes: WP_101616763.1

113. Isomaltose 6-alpha-D-glucanohydrolase, EC 3.2.1.10
   Brachiose + H2O => 2 D-Glucose  (cytosol)
   Genes: WP_101618335.1

114. RNA transcription
   => RNA transcription  (cytosol)
   Genes: (WP_101614607.1 or WP_101614609.1) and WP_101615719.1 and WP_101617338.1 and WP_101614671.1 and (WP_101614607.1 or WP_101614609.1) and WP_101614717.1

115. murein D,D-carboxypeptidase (murein5p4p) (periplasm), EC 3.4.16.4
   two linked disacharide pentapeptide and tetrapeptide murein units (uncrosslinked, middle of chain) + H2O <=> D-Alanine + two linked disacharide tetrapeptide murein units (uncrosslinked, middle of chain)  (cytosol)
   Genes: WP_243390328.1

116. murein D,D-carboxypeptidase (murein5px4p) (periplasm), EC 3.4.16.4
   two disacharide linked murein units, pentapeptide crosslinked tetrapeptide (A2pm->D-ala) (middle of chain) + H2O <=> D-Alanine + two disacharide linked murein units, tetrapeptide corsslinked tetrapeptide (A2pm->D-ala) (middle of chain)  (cytosol)
   Genes: WP_243390328.1

117. D-alanine-poly(phosphoribitol) ligase, EC 6.1.1.13
   45 ATP + 45 D-Alanine + Prenol-45n teichoic acid => 45 PPi + 45 AMP + 90 H+ + Prenol-45n teichoic acid-alanine substituted  (cytosol)

118. stearoyl-lipoteichoic acid synthesis (n=24), unlinked, D-alanine substituted
   24 ATP + 24 D-Alanine + Stearoyllipoteichoic acid (n=24), linked, unsubstituted => 24 PPi + 24 AMP + 48 H+ + Stearoyllipoteichoic acid (n=24), linked, D-alanine substituted  (cytosol)

119. murein D,D-endopeptidase (murein4px4p) (periplasm)
   two disacharide linked murein units, tetrapeptide corsslinked tetrapeptide (A2pm->D-ala) (middle of chain) + H2O <=> two linked disacharide tetrapeptide murein units (uncrosslinked, middle of chain)  (cytosol)
   Genes: WP_243390328.1

120. Lysophospholipase L1 (2-acylglycerophosphotidate, n-C14:1) (periplasm), EC 3.1.1.5
   1-tetradec-7-enoyl-sn-glycerol 3-phosphate + H2O => tetradecenoate + 2 H+ + Glycerol-3-phosphate  (cytosol)
   Genes: WP_243390275.1 or WP_101614369.1

121. CDP-diacylglycerol synthetase (n-C12:0), EC 2.7.7.41
   1,2-didodecanoyl-sn-glycerol 3-phosphate + CTP => CDP-1,2-didodecanoylglycerol + PPi + H+  (cytosol)
   Genes: WP_101618295.1

122. Acetyl-CoA:maltose O-acetyltransferase, EC 2.3.1.79
   Acetyl-CoA + Maltose => Acetyl-maltose + CoA  (cytosol)
   Genes: WP_207763388.1

123. aminopeptidase, EC 3.4.13.18
   Ala-Leu + H2O => L-Leucine + L-Alanine  (cytosol)
   Genes: WP_101615120.1 or WP_101615878.1

124. FACOAL170(anteiso), EC 6.2.1.3
   fa12 + ATP + CoA => fa12coa + PPi + AMP  (cytosol)
   Genes: WP_101618301.1 or WP_243390340.1 or WP_101618306.1 or WP_101617158.1

125. Protein biosynthesis
   => Protein biosynthesis  (cytosol)
   Genes: (WP_101617712.1 and WP_101617087.1 and WP_101614961.1 and WP_055427494.1 and WP_101615725.1 and WP_101614551.1 and WP_101614638.1 and WP_101614813.1 and WP_101614661.1 and WP_101614658.1 and WP_101618299.1 and (WP_033493929.1 or WP_101615257.1) and WP_101617423.1 and WP_101616611.1 and WP_100512596.1 and WP_101615132.1 and WP_101617714.1 and WP_100512610.1 and (WP_101615716.1 or WP_101615253.1) and WP_101617425.1 and WP_003814508.1 and WP_006288664.1 and WP_101617590.1 and WP_101615133.1 and WP_101614634.1 and WP_101615686.1 and WP_101617475.1 and WP_101615617.1 and WP_101614648.1 and WP_101617592.1 and WP_093961566.1 and WP_101614731.1 and WP_101616298.1 and WP_100512614.1 and WP_101617589.1 and WP_101614652.1 and WP_207763383.1 and WP_101614663.1 and WP_101614802.1 and WP_101614636.1 and WP_101617656.1 and (WP_100512644.1 or WP_101615259.1) and WP_101617919.1 and WP_101614642.1 and WP_101618260.1 and WP_101616513.1 and WP_101614646.1 and WP_101615757.1 and WP_101614838.1 and WP_101614656.1 and WP_101614654.1 and WP_101614727.1 and (WP_094661937.1 or WP_093959598.1) and WP_100511829.1 and WP_101616177.1 and WP_101614454.1 and WP_101614659.1 and WP_101614673.1 and WP_101617933.1 and WP_101614751.1 and (WP_101615255.1 or WP_101615543.1) and (WP_101615320.1 or WP_100512281.1) and WP_094661389.1 and WP_101616175.1 and WP_101614669.1 and WP_101614640.1 and WP_101616985.1 and WP_101614644.1 and WP_101614810.1 and WP_101614650.1) or WP_101614553.1 or WP_101617855.1 or WP_101617545.1 or WP_101614836.1

126. fatty-acid-CoA thioesterase (tetradecenoate)
   Tetradecenoyl-CoA + H2O => CoA + 2 H+ + tetradecenoate  (cytosol)
   Genes: WP_101617559.1

127. polyphosphate kinase, EC 2.7.4.1
   ATP + Phosphate <=> ADP + PPi  (cytosol)
   Genes: WP_101614969.1

128. dTDP-6-deoxy-L-mannose:NADP+ 4-oxidoreductase, EC 1.1.1.133
   GDP-L-rhamnose + NADP <=> GDP-4-oxo-L-rhamnose + NADPH + H+  (cytosol)
   Genes: WP_101618131.1

129. Octodecanoyl-ACP:NADP+ oxidoreductase (A-specific), EC 1.3.1.0
   trans-Octodec-2-enoyl-ACP + NADPH + H+ => Octodecanoyl-ACP + NADP  (cytosol)
   Genes: WP_101614429.1

130. CDP-diacylglycerol synthetase (n-C16:1), EC 2.7.7.41
   1,2-dihexadec-9-enoyl-sn-glycerol 3-phosphate + CTP => CDP-1,2-dihexadec-9-enoylglycerol + PPi + H+  (cytosol)
   Genes: WP_101618295.1

131. anteisopentadecanoyl-phosphatidate cytidylyltransferase, EC 2.7.7.41
   1,2-dianteisopentadecanoyl-sn-glycerol 3-phosphate + CTP => PPi + H+ + CDP-1,2-dianteisopentadecanoylglycerol  (cytosol)
   Genes: WP_101618295.1

132. N-Acetyl-D-glucosamine(anhydrous)N-Acetylmuramyl-tripeptide amidase
   N-Acetyl-D-glucosamine(anhydrous)N-Acetylmuramyl-tripeptide + H2O <=> L-alanine-D-glutamate-meso-2,6-diaminoheptanedioate + N-Acetyl-D-glucosamine(anhydrous)N-Acetylmuramic acid  (cytosol)
   Genes: WP_133124834.1 or WP_165782797.1 or WP_101617582.1

133. anhydrous-N-Acetylmuramyl-tripeptide amidase
   1,6-anhydrous-N-Acetylmuramyl-tripeptide + H2O <=> 1,6-anhydrous-N-Acetylmuramate + L-alanine-D-glutamate-meso-2,6-diaminoheptanedioate  (cytosol)
   Genes: WP_133124834.1 or WP_165782797.1 or WP_101617582.1

134. anhydrous-N-Acetylmuramyl-tetrapeptide amidase
   1,6-anhydrous-N-Acetylmuramyl-tetrapeptide + H2O <=> L-alanine-D-glutamate-meso-2,6-diaminoheptanedioate-D-alanine + 1,6-anhydrous-N-Acetylmuramate  (cytosol)
   Genes: WP_133124834.1 or WP_165782797.1 or WP_101617582.1

135. N-Acetyl-D-glucosamine(anhydrous)N-Acetylmuramyl-tetrapeptide amidase
   N-Acetyl-D-glucosamine(anhydrous)N-Acetylmuramyl-tetrapeptide + H2O <=> L-alanine-D-glutamate-meso-2,6-diaminoheptanedioate-D-alanine + N-Acetyl-D-glucosamine(anhydrous)N-Acetylmuramic acid  (cytosol)
   Genes: WP_133124834.1 or WP_165782797.1 or WP_101617582.1

136. Lysophospholipase L2 (2-acylglycerophosphoglycerol, n-C14:1), EC 3.1.1.5
   2-Acyl-sn-glycero-3-phosphoglycerol tetradec-7-enoyl + H2O => H+ + Glycerophosphoglycerol + tetradecenoate  (cytosol)
   Genes: WP_243390275.1 or WP_101614369.1

137. NADH:hydrogen-peroxide oxidoreductase, EC 1.11.1.1
   NADH + H2O2 + H+ => 2 H2O + NAD  (cytosol)
   Genes: WP_101616014.1 or WP_101616013.1

138. 1-Deoxy-D-xylulose kinase, EC 2.7.1.-
   1-Deoxy-D-xylulose + ATP => ADP + H+ + 1-deoxy-D-xylulose5-phosphate  (cytosol)
   Genes: WP_101617449.1

139. Maltodextrin glucosidase (dextrin)
   Dextrin + 5 H2O => 6 D-Glucose  (cytosol)
   Genes: WP_101618335.1

140. myristoyl-CoA hydrolase, EC 3.1.2.2
   Myristoyl-CoA + H2O => CoA + H+ + Myristic acid  (cytosol)
   Genes: WP_101617559.1

141. Arbutin 6-phosphate glucohydrolase, EC 3.2.1.86
   H2O + Arbutin-6P <=> D-glucose-6-phosphate + Quinol  (cytosol)
   Genes: WP_101615826.1

142. 1-octadec-7-enoyl-sn-glycerol 3-phosphate O-acyltransferase (n-C18:1), EC 2.3.1.51
   Octadecenoyl-ACP + H+ + 1-octadec-11-enoyl-sn-glycerol 3-phosphate => 1,2-dioctadec-11-enoyl-sn-glycerol 3-phosphate + ACP  (cytosol)
   Genes: WP_101617346.1 or WP_101614768.1

143. CDP-diacylglycerol synthetase (n-C18:1), EC 2.7.7.41
   CTP + 1,2-dioctadec-11-enoyl-sn-glycerol 3-phosphate => PPi + H+ + CDP-1,2-dioctadec-11-enoylglycerol  (cytosol)
   Genes: WP_101618295.1

144. 6-phospho-beta-glucosidase
   H2O + Salicin-6P => D-glucose-6-phosphate + Saligenin  (cytosol)
   Genes: WP_101615826.1

145. anteisoheptadecanoyl-phosphatidate cytidylyltransferase, EC 2.7.7.41
   1,2-dianteisoheptadecanoyl-sn-glycerol 3-phosphate + CTP => CDP-1,2-dianteisoheptadecanoylglycerol + PPi + H+  (cytosol)
   Genes: WP_101618295.1

146. 3-Oxooctodecanoyl-ACP:malonyl-[acyl-carrier-protein] C-acyltransferase (decarboxylating), EC 2.3.1.0
   hexadecanoyl-acp + Malonyl-acyl-carrierprotein- => CO2 + ACP + 3-Oxooctodecanoyl-ACP  (cytosol)
   Genes: WP_101614429.1

147. 3-Hydroxyoctodecanoyl-ACP:NADP+ oxidoreductase, EC 1.1.1.0
   3-Oxooctodecanoyl-ACP + NADPH + H+ <=> 3-Hydroxyoctodecanoyl-ACP + NADP  (cytosol)
   Genes: WP_101614429.1

148. L-Lactate dehydrogenase (menaquinone), EC 1.1.2.3
   L-Lactate + Menaquinone 8 => Pyruvate + Menaquinol 8  (cytosol)
   Genes: WP_101615420.1

149. Lysophospholipase L2 (2-acylglycerophosphoethanolamine, n-C14:1), EC 3.1.1.5
   2-Acyl-sn-glycero-3-phosphoethanolamine tetradec-7-enoyl + H2O => H+ + Glycerophosphoethanolamine + tetradecenoate  (cytosol)
   Genes: WP_243390275.1 or WP_101614369.1

150. FACOAL140(ISO), EC 6.2.1.3
   fa1 + ATP + CoA => fa1coa + PPi + AMP  (cytosol)
   Genes: WP_101618301.1 or WP_243390340.1 or WP_101618306.1 or WP_101617158.1

151. CDP-diacylglycerol synthetase (n-C16:0), EC 2.7.7.41
   1,2-dihexadecanoyl-sn-glycerol 3-phosphate + CTP => PPi + H+ + CDP-1,2-dihexadecanoylglycerol  (cytosol)
   Genes: WP_101618295.1

152. FACOAL170(ISO), EC 6.2.1.3
   fa11 + ATP + CoA => fa11coa + PPi + AMP  (cytosol)
   Genes: WP_101618301.1 or WP_243390340.1 or WP_101618306.1 or WP_101617158.1

153. Lysophospholipase L1 (2-acylglycerophosphoethanolamine, n-C18:0) (periplasm), EC 3.1.1.5
   H2O + H+ + L-2-Lysophosphatidylethanolamine => Glycerophosphoethanolamine + ocdca  (cytosol)
   Genes: WP_243390275.1 or WP_101614369.1

154. FACOAL150(ISO), EC 6.2.1.3
   fa3 + ATP + CoA => fa3coa + PPi + AMP  (cytosol)
   Genes: WP_101618301.1 or WP_243390340.1 or WP_101618306.1 or WP_101617158.1

155. isopentadecanoyl-phosphatidate cytidylyltransferase, EC 2.7.7.41
   1,2-diisopentadecanoyl-sn-glycerol 3-phosphate + CTP => PPi + H+ + CDP-1,2-diisopentadecanoylglycerol  (cytosol)
   Genes: WP_101618295.1

156. 3-Hydroxy-2-methylpropanoate:NAD+ oxidoreductase, EC 1.1.1.31
   3-Hydroxyisobutyrate + NAD <=> 3-Oxo-2-methylpropanoate + NADH + H+  (cytosol)
   Genes: WP_101618191.1

157. Dihydrolipoamide:NAD+ oxidoreductase, EC 1.8.1.4
   Dihydrolipoamide + NAD <=> Lipoamide + NADH + H+  (cytosol)
   Genes: WP_101616148.1

158. Lysophospholipase L2 (2-acylglycerophosphotidate, n-C14:1), EC 3.1.1.5
   2-tetradec-7-enoyl-sn-glycerol 3-phosphate + H2O => 2 H+ + Glycerol-3-phosphate + tetradecenoate  (cytosol)
   Genes: WP_243390275.1 or WP_101614369.1

159. murein D,D-endopeptidase (murein4px4px4p) (periplasm)
   three disacharide linked murein units (tetrapeptide crosslinked tetrapeptide (A2pm->D-ala) & tetrapeptide corsslinked tetrapeptide (A2pm->D-ala)) (middle of chain) + H2O <=> three disacharide linked murein units (tetrapeptide crosslinked tetrapeptide (A2pm->D-ala), one uncrosslinked tetrapaptide) (middle of chain)  (cytosol)
   Genes: WP_243390328.1

160. 6-phospho-beta-D-glucosyl-(1->4)-D-glucose 6-phosphoglucohydrolase, EC 3.2.1.86
   cellobiose 6-phoshate + H2O => D-Glucose + D-glucose-6-phosphate  (cytosol)
   Genes: WP_101615826.1

161. Undecaprenyl-diphospho-N-acetylmuramoyl-(N-acetylglucosamine)-, EC 6.3.1.2
   ATP + NH3 + Undecaprenyl-diphospho-N-acetylmuramoyl--N-acetylglucosamine-L-ala-D-glu-meso-2-6-diaminopimeloyl-D-ala-D-ala => Undecaprenyl-diphospho-N-acetylmuramoyl-(N-acetylglucosamine)-L-alanyl-D-glutaminyl-meso-2,6-diaminopimeloyl-D-alanyl-D-alanine + ADP + Phosphate + H+  (cytosol)
   Genes: WP_101615431.1 or WP_243390264.1

162. Ferredoxin:NADP+ oxidoreductase, EC 1.18.1.2
   Reducedferredoxin + NADP + H+ <=> Oxidizedferredoxin + NADPH  (cytosol)
   Genes: WP_101617258.1

163. isoheptadecanoyl-phosphatidate cytidylyltransferase, EC 2.7.7.41
   1,2-diisoheptadecanoyl-sn-glycerol 3-phosphate + CTP => PPi + H+ + CDP-1,2-diisoheptadecanoylglycerol  (cytosol)
   Genes: WP_101618295.1

164. polyphosphate kinase, EC 2.7.4.1
   ATP + PPi + H+ <=> ADP + Triphosphate  (cytosol)
   Genes: WP_101614969.1

165. adenylate kinase (Inorganic triphosphate)
   Triphosphate + AMP <=> ADP + PPi  (cytosol)
   Genes: WP_101614667.1

166. Nucleoside triphosphate pyrophosphorylase (dttp), EC 3.6.1.-
   H2O + TTP => PPi + 2 H+ + dTMP  (cytosol)
   Genes: WP_101616972.1

167. rxn04132
   5-Hydroxyisourate + H2O => CO2 + H+ + (R)-Allantoin  (cytosol)

168. rxn04133
   H2O + 5-Hydroxyisourate => Allantoin + CO2 + H+  (cytosol)

169. rxn12008, EC 2.5.1.-
   all-trans-Heptaprenyl diphosphate + Isopentenyldiphosphate => PPi + H+ + Farnesylfarnesylgeraniol  (cytosol)

170. O-Succinylbenzoyl-CoA 1,4-dihydroxy-2-naphthoate-lyase, EC 4.1.3.36
   Succinylbenzoyl-CoA => CoA + 1-4-Dihydroxy-2-naphthoate  (cytosol)

171. TECA4S
   30 UDP-N-acetyl-D-galactosamine + H2O + 30 UDP-glucose => 30 UDP + 30 H+ + 30 UMP + tcam  (cytosol)

172. stearoyl-UDP-glucosyltransferase (monoglucosyl)
   1,2-Diacyl-sn-glycerol dioctadecanoyl + UDP-glucose => Monoglucosyl-1,2 distearoylglycerol + UDP  (cytosol)

173. stearoyl-UDP-glucosyltransferase (diglucosyl)
   UDP-glucose + Monoglucosyl-1,2 distearoylglycerol => UDP + Diglucosyl-1,2 distearoylglycerol  (cytosol)

174. stearoyl-lipoteichoic acid synthesis (n=24), linked, unsubstituted, EC 2.7.8.12
   24 CDPglycerol + Diglucosyl-1,2 distearoylglycerol => 24 CMP + 24 H+ + Stearoyllipoteichoic acid (n=24), linked, unsubstituted  (cytosol)

175. stearoyl-lipoteichoic acid synthesis (n=24), linked, N-acetylglucosamine substituted, EC 2.7.8.-
   24 UDP-N-acetylglucosamine + Stearoyllipoteichoic acid (n=24), linked, unsubstituted => 24 UDP + Stearoyllipoteichoic acid (n=24), linked, N-acetyl-D-glucosamine  (cytosol)

176. stearoyl-lipoteichoic acid synthesis (n=24), linked, glucose substituted, EC 2.4.1.52
   24 UDP-glucose + Stearoyllipoteichoic acid (n=24), linked, unsubstituted => 24 UDP + Stearoyllipoteichoic acid (n=24), linked, glucose substituted  (cytosol)

177. diacylglycerol kinase (n-C18:0), EC 2.7.1.107
   ATP + 1,2-Diacyl-sn-glycerol dioctadecanoyl => ADP + 1,2-dioctadecanoyl-sn-glycerol 3-phosphate  (cytosol)

178. CDP-diacylglycerol synthetase (n-C18:0), EC 2.7.7.41
   1,2-dioctadecanoyl-sn-glycerol 3-phosphate + CTP => CDP-1,2-dioctadecanoylglycerol + PPi + H+  (cytosol)
   Genes: WP_101618295.1

179. Adenosine 3',5'-bisphosphate 3'-phosphohydrolase, EC 3.1.3.7
   H2O + Adenosine 3-5-bisphosphate => Phosphate + AMP  (cytosol)

180. CDP-glycerol:poly(glycerophosphate) glycerophosphotransferase, EC 2.7.8.12
   45 CDPglycerol + N-Acetyl-beta-D-mannosaminyl-1,4-N-acetyl-D- glucosaminyldiphosphoundecaprenol => 45 CMP + 45 H+ + Prenol-45n teichoic acid  (cytosol)

181. Poly(glycerol-phosphate) alpha-glucosyltransferase, EC 2.4.1.52
   45 UDP-glucose + Prenol-45n teichoic acid => 45 UDP + Prenol-45n teichoic acid-glucose substituted  (cytosol)

182. CYSTATHIONASE-RXN
   H2O + (2R)-2-azaniumyl-4-{[(2R)-2-azaniumyl-2-carboxylatoethyl]sulfanyl}butanoate => L-Cysteine + L-Homoserine  (cytosol)

183. GLYCOLALD-DEHYDROG-RXN
   NAD + Glycolaldehyde => NADH + Glycolate  (cytosol)

184. Glycolate oxidase
   Glycolate + Ubiquinone-8 <=> Glyoxalate + Ubiquinol-8  (cytosol)
   Genes: WP_101615296.1

185. RXN-13329
   NH3 + Glyoxalate => H2O + Iminoglycine  (cytosol)

186. Glycolate oxidase
   Glycolate + Menaquinone 8 => Glyoxalate + Menaquinol 8  (cytosol)
   Genes: WP_101615296.1

187. Glycolate oxidase
   2-Demethylmenaquinone 8 + Glycolate => Glyoxalate + 2-Demethylmenaquinol 8  (cytosol)
   Genes: WP_101615296.1

188. fumarate reductase, EC 1.3.99.1
   Fumarate + 2-Demethylmenaquinol 8 => Succinate + 2-Demethylmenaquinone 8  (cytosol)

189. uridine phosphorylase
   Phosphate + Deoxyuridine => Uracil + Ribose 1-phosphate  (cytosol)

190. biotin-carboxyl-carrier-protein:carbon-dioxide ligase (ADP-forming), EC 6.3.4.14
   H2CO3 + Holo-[carboxylase] + ATP => Carboxybiotin-carboxyl-carrier protein + ADP + Phosphate + H+  (cytosol)
   Genes: WP_101614427.1 and WP_101614427.1

191. Acetyl-CoA:carbon-dioxide ligase (ADP-forming), EC 6.4.1.2
   Acetyl-CoA + Carboxybiotin-carboxyl-carrier protein => Malonyl-CoA + Holo-[carboxylase]  (cytosol)
   Genes: WP_243390181.1 and WP_243390181.1

192. peptide-methionine:thioredoxin-disulfide S-oxidoreductase, EC 1.8.4.12
   Peptide-L-methionine + H2O + trdox <=> Peptide-L-methionine (R)-S-oxide + trdrd  (cytosol)
   Genes: WP_243390320.1

193. hydrogen peroxide reductase (thioredoxin), EC 1.11.1.-
   H2O2 + trdrd => 2 H2O + trdox  (cytosol)
   Genes: WP_101617793.1